Pentose phosphate pathway in Mycobacterium bovis BCG str. Korea 1168P
Subsystem of Path2Models BMID000000142369, a genome-scale metabolic model of Mycobacterium bovis BCG str. Korea 1168P. It holds 19 reactions and 18 genes.
The model assigns no subsystems; reactions are grouped by the KEGG pathway of their KEGG reaction, so a group may be only a fragment of its pathway. Arrows are two-way because the pipeline did not curate directions.

1. D-fructose-1,6-bisphosphate D-glyceraldehyde-3-phosphate-lyase (glycerone-phosphate-forming), EC 4.1.2.13
   D-fructofuranose 1,6-bisphosphate(4-) <-> D-glyceraldehyde 3-phosphate + glycerone phosphate  (intracellular)
   Genes: K60_003830

2. 2-deoxy-D-ribose-5-phosphate acetaldehyde-lyase (D-glyceraldehyde-3-phosphate-forming), EC 4.1.2.4
   D-glyceraldehyde 3-phosphate + acetaldehyde <-> 2-deoxy-D-ribofuranose 5-phosphate(2-)  (intracellular)
   Genes: K60_005050

3. R02750, EC 2.7.1.15
   H(+) + 2-deoxy-D-ribofuranose 5-phosphate(2-) + ADP <-> ATP + Deoxyribose  (intracellular)
   Genes: K60_025310

4. Sedoheptulose-7-phosphate:D-glyceraldehyde-3-phosphate glycolaldehyde transferase, EC 2.2.1.1
   sedoheptulose 7-phosphate(2-) + D-glyceraldehyde 3-phosphate <-> D-xylulose 5-phosphate(2-) + D-ribose 5-phosphate  (intracellular)
   Genes: K60_015550

5. ATP:D-ribose-5-phosphate diphosphotransferase, EC 2.7.6.1
   H(+) + AMP + 5-phosphoribosyl diphosphate <-> ATP + D-ribose 5-phosphate  (intracellular)
   Genes: K60_010890

6. ATP:D-ribose 5-phosphotransferase, EC 2.7.1.15
   H(+) + ADP + D-ribose 5-phosphate <-> ATP + beta-D-ribose  (intracellular)
   Genes: K60_025310

7. D-ribose-5-phosphate aldose-ketose-isomerase, EC 5.3.1.20, 5.3.1.6
   D-ribulose 5-phosphate(2-) <-> D-ribose 5-phosphate  (intracellular)
   Genes: K60_025600

8. D-Ribose 1,5-phosphomutase, EC 5.4.2.2, 5.4.2.7
   alpha-D-ribose 1-phosphate(2-) <-> D-ribose 5-phosphate  (intracellular)
   Genes: K60_031840

9. D-Ribulose-5-phosphate 3-epimerase, EC 5.1.3.1
   D-xylulose 5-phosphate(2-) <-> D-ribulose 5-phosphate(2-)  (intracellular)
   Genes: K60_015110

10. 6-phospho-D-gluconate:NADP+ 2-oxidoreductase (decarboxylating), EC 1.1.1.-, 1.1.1.44
   CO(2) + D-ribulose 5-phosphate(2-) + NADPH <-> 6-phosphonatooxy-D-gluconate + NADP(+)  (intracellular)
   Genes: K60_012080 or K60_019300

11. 6-Phospho-D-glucono-1,5-lactone lactonohydrolase, EC 3.1.1.31
   H2O + 6-O-phosphono-D-glucono-1,5-lactone <-> H(+) + 6-phosphonatooxy-D-gluconate  (intracellular)
   Genes: K60_015510

12. D-glucose-6-phosphate:NADP+ 1-oxidoreductase, EC 1.1.1.49
   H(+) + 6-O-phosphono-D-glucono-1,5-lactone + NADPH <-> NADP(+) + beta-D-glucose 6-phosphate(2-)  (intracellular)
   Genes: K60_012070 or K60_015530

13. alpha-D-Glucose 6-phosphate ketol-isomerase, EC 5.1.3.15, 5.3.1.9
   alpha-D-glucose 6-phosphate(2-) <-> beta-D-glucose 6-phosphate(2-)  (intracellular)
   Genes: K60_010130

14. D-Fructose 6-phosphate:D-glyceraldehyde-3-phosphate glycolaldehyde transferase, EC 2.2.1.1
   D-xylulose 5-phosphate(2-) + D-erythrose 4-phosphate(2-) <-> D-glyceraldehyde 3-phosphate + beta-D-fructofuranose 6-phosphate(2-)  (intracellular)
   Genes: K60_015550

15. sedoheptulose-7-phosphate:D-glyceraldehyde-3-phosphate glyceronetransferase, EC 2.2.1.2
   D-erythrose 4-phosphate(2-) + beta-D-fructofuranose 6-phosphate(2-) <-> sedoheptulose 7-phosphate(2-) + D-glyceraldehyde 3-phosphate  (intracellular)
   Genes: K60_015540

16. ATP:D-fructose-6-phosphate 1-phosphotransferase, EC 2.7.1.11
   H(+) + D-fructofuranose 1,6-bisphosphate(4-) + ADP <-> ATP + beta-D-fructofuranose 6-phosphate(2-)  (intracellular)
   Genes: K60_021080 or K60_031210 or K60_011840

17. D-Fructose-1,6-bisphosphate 1-phosphohydrolase, EC 3.1.3.11
   H2O + D-fructofuranose 1,6-bisphosphate(4-) <-> beta-D-fructofuranose 6-phosphate(2-) + phosphate  (intracellular)
   Genes: K60_011840 or K60_021080 or K60_031210

18. alpha-D-Glucose 6-phosphate ketol-isomerase, EC 5.3.1.9
   beta-D-fructofuranose 6-phosphate(2-) <-> alpha-D-glucose 6-phosphate(2-)  (intracellular)
   Genes: K60_010130

19. ADP:D-fructose-6-phosphate 1-phosphotransferase, EC 2.7.1.146
   H(+) + AMP + D-fructofuranose 1,6-bisphosphate(4-) <-> ADP + beta-D-fructofuranose 6-phosphate(2-)  (intracellular)
   Genes: K60_011840 or K60_021080 or K60_031210